A KEGG organism pathway
Organism: Faecalibacterium duncaniae JCM 31915 (Prokaryotes > Bacteria > Clostridia > Faecalibacterium)
Derived from the reference map by orthology, which does not show that the pathway is active here.

[Reaction sequence 1 (genes listed for only part of it)]
1) Pyruvate => (R)-2-Methylmalate. Reaction R07399. No gene is listed for this step.
2) (R)-2-Methylmalate <=> 2-Methylmaleate. (R)-2-Methylmalate <=> 2-Methylmaleate + H2O (R03896, EC 4.2.1.35). Catalysed by 3-isopropylmalate/(R)-2-methylmalate dehydratase large subunit: leuC (GXM22_11505); 3-isopropylmalate/(R)-2-methylmalate dehydratase small subunit: leuD (GXM22_11500).
3) 2-Methylmaleate <=> D-erythro-3-Methylmalate. 2-Methylmaleate + H2O <=> D-erythro-3-Methylmalate (R03898, EC 4.2.1.35). Catalysed by 3-isopropylmalate/(R)-2-methylmalate dehydratase large subunit: leuC; 3-isopropylmalate/(R)-2-methylmalate dehydratase small subunit: leuD.
4) D-erythro-3-Methylmalate <=> 2-Oxobutanoate. 2-Oxobutanoate + CO2 + NADH + H+ <=> D-erythro-3-Methylmalate + NAD+ (R00994, EC 1.1.1.85). Catalysed by 3-isopropylmalate dehydrogenase: leuB (GXM22_11495).

[Further reactions]
* Pyruvate => (S)-2-Acetolactate. (S)-2-Acetolactate + CO2 <=> 2 Pyruvate (R00226, EC 2.2.1.6). Catalysed by acetolactate synthase I/II/III large subunit: ilvB (GXM22_02630); acetolactate synthase I/III small subunit: ilvN (GXM22_02635).

This pathway is C5-Branched dibasic acid metabolism - Faecalibacterium duncaniae JCM 31915.
KEGG pathway fdu00660
Class: Metabolism > Carbohydrate metabolism
